Valine, leucine and isoleucine degradation in Marinobacter aquaeolei (strain ATCC 700491 / DSM 11845 / VT8)
Subsystem of Path2Models BMID000000141538, a genome-scale metabolic model of Marinobacter aquaeolei (strain ATCC 700491 / DSM 11845 / VT8). It holds 33 reactions and 42 genes.
The model assigns no subsystems; reactions are grouped by the KEGG pathway of their KEGG reaction, so a group may be only a fragment of its pathway. Arrows are two-way because the pipeline did not curate directions.

reaction | equation | compartment | EC | gene rule | PMID
Acetyl-CoA:acetyl-CoA C-acetyltransferase | CoA + acetoacetyl-CoA(4-) <-> 2 acetyl-CoA(4-) | intracellular | 2.3.1.16, 2.3.1.9 | Maqu_2016 or Maqu_2117 or Maqu_2489 or Maqu_2696 or Maqu_3162 | -
(S)-3-hydroxy-3-methylglutaryl-CoA acetoacetate-lyase (acetyl-CoA-forming) | acetoacetate + acetyl-CoA(4-) <-> (3S)-3-hydroxy-3-methylglutaryl-CoA(5-) | intracellular | 4.1.3.4 | Maqu_2126 | -
(S)-3-Hydroxy-3-methylglutaryl-CoA hydro-lyase (trans-3-methylglutaconyl-CoA-forming) | H2O + 3-methylglutaconyl-CoA <-> (3S)-3-hydroxy-3-methylglutaryl-CoA(5-) | intracellular | 4.2.1.18 | Maqu_2124 | -
acetyl-CoA:propanoyl-CoA 2-C-acetyltransferase | CoA + 2-methylacetoacetyl-CoA(4-) <-> acetyl-CoA(4-) + propionyl-CoA(4-) | intracellular | 2.3.1.16, 2.3.1.9 | Maqu_1145 | -
(S)-Methylmalonate semialdehyde:NAD+ oxidoreductase (CoA-propanoylating) | CoA + NAD(+) + (S)-methylmalonate semialdehyde <-> NADH(2-) + CO(2) + propionyl-CoA(4-) | intracellular | 1.2.1.27 | Maqu_2133 | -
R07603 | 2 H(+) + (S)-3-methyl-2-oxovalerate + Thiamine diphosphate <-> CO(2) + 2-Methyl-1-hydroxybutyl-TPP | intracellular | 1.2.4.4 | Maqu_1381 or Maqu_1382 or Maqu_1156 or Maqu_1380 or Maqu_3487 | -
R07604 | H(+) + [Dihydrolipoyllysine-residue (2-methylpropanoyl)transferase] S-(2-methylbutanoyl)dihydrolipoyllysine + Thiamine diphosphate <-> 2-Methyl-1-hydroxybutyl-TPP + Enzyme N6-(lipoyl)lysine | intracellular | 1.2.4.4 | Maqu_1381 or Maqu_1382 or Maqu_1156 or Maqu_1380 or Maqu_3487 | -
enzyme N6-(dihydrolipoyl)lysine:NAD+ oxidoreductase | H(+) + NADH(2-) + Enzyme N6-(lipoyl)lysine <-> dihydrolipoylprotein + NAD(+) | intracellular | 1.8.1.4 | Maqu_1156 or Maqu_3487 or Maqu_1154 or Maqu_1155 or Maqu_1380 or Maqu_1381 or Maqu_1382 or Maqu_3327 or Maqu_3328 | -
(S)-2-methylbutanoyl-CoA:enzyme N6-(dihydrolipoyl)lysine S-(2-methylbutanoyl)transferase | dihydrolipoylprotein + 2-methylbutanoyl-CoA <-> CoA + [Dihydrolipoyllysine-residue (2-methylpropanoyl)transferase] S-(2-methylbutanoyl)dihydrolipoyllysine | intracellular | 2.3.1.168 | Maqu_1380 or Maqu_1156 or Maqu_1381 or Maqu_1382 or Maqu_3487 | -
2-methylpropanoyl-CoA:enzyme N6-(dihydrolipoyl)lysine S-(2-methylpropanoyl)transferase | dihydrolipoylprotein + isobutyryl-CoA <-> CoA + [Dihydrolipoyllysine-residue (2-methylpropanoyl)transferase] S-(2-methylpropanoyl)dihydrolipoyllysine | intracellular | 2.3.1.168 | Maqu_1380 | -
R07600 | H(+) + [Dihydrolipoyllysine-residue (2-methylpropanoyl)transferase] S-(2-methylpropanoyl)dihydrolipoyllysine + Thiamine diphosphate <-> 2-Methyl-1-hydroxypropyl-TPP + Enzyme N6-(lipoyl)lysine | intracellular | 1.2.4.4 | Maqu_1381 or Maqu_1382 | -
R07599 | 2 H(+) + 3-methyl-2-oxobutanoate + Thiamine diphosphate <-> CO(2) + 2-Methyl-1-hydroxypropyl-TPP | intracellular | 1.2.4.4 | Maqu_1381 or Maqu_1382 | -
R07601 | 2 H(+) + 4-methyl-2-oxopentanoate + Thiamine diphosphate <-> CO(2) + 3-Methyl-1-hydroxybutyl-TPP | intracellular | 1.2.4.4 | Maqu_1381 or Maqu_1382 | -
R07602 | H(+) + [Dihydrolipoyllysine-residue (2-methylpropanoyl)transferase] S-(3-methylbutanoyl)dihydrolipoyllysine + Thiamine diphosphate <-> 3-Methyl-1-hydroxybutyl-TPP + Enzyme N6-(lipoyl)lysine | intracellular | 1.2.4.4 | Maqu_1381 or Maqu_1382 | -
3-methylbutanoyl-CoA:enzyme N6-(dihydrolipoyl)lysine S-(3-methylbutanoyl)transferase | dihydrolipoylprotein + isovaleryl-CoA <-> CoA + [Dihydrolipoyllysine-residue (2-methylpropanoyl)transferase] S-(3-methylbutanoyl)dihydrolipoyllysine | intracellular | 2.3.1.168 | Maqu_1380 | -
(3R)-beta-leucine:NAD+ oxidoreductase(deaminating) | H2O + (3R)-beta-leucine zwitterion + NAD(+) <-> H(+) + NADH(2-) + NH4(+) + 3-oxo-4-methylpentanoate | intracellular | 1.4.1.9 | Maqu_2878 | -
L-leucine:NAD+ oxidoreductase (deaminating) | H(+) + NADH(2-) + NH4(+) + 4-methyl-2-oxopentanoate <-> L-leucine zwitterion + H2O + NAD(+) | intracellular | 1.4.1.9 | Maqu_2878 or Maqu_0777 | -
L-Leucine:2-oxoglutarate aminotransferase | 4-methyl-2-oxopentanoate + L-glutamate <-> L-leucine zwitterion + 2-oxoglutarate | intracellular | 2.6.1.42, 2.6.1.6, 2.6.1.67 | Maqu_0777 or Maqu_2878 or MetaCyc_GHYZ_791_MONOMER | -
L-Valine:2-oxoglutarate aminotransferase | 3-methyl-2-oxobutanoate + L-glutamate <-> L-valine zwitterion + 2-oxoglutarate | intracellular | 2.6.1.42, 2.6.1.6 | Maqu_0777 or Maqu_0943 or Maqu_1772 or Maqu_2878 or MetaCyc_GHYZ_791_MONOMER | -
L-Isoleucine:2-oxoglutarate aminotransferase | 2-oxoglutarate + L-isoleucine zwitterion <-> (S)-3-methyl-2-oxovalerate + L-glutamate | intracellular | 2.6.1.42, 2.6.1.67 | Maqu_0777 or Maqu_2878 or MetaCyc_GHYZ_791_MONOMER | -
L-Isoleucine:oxygen oxidoreductase (deaminating) | H2O + L-isoleucine zwitterion + dioxygen <-> NH4(+) + hydrogen peroxide + (S)-3-methyl-2-oxovalerate | intracellular | 1.4.3.2 | Maqu_0777 | -
L-Valine:NAD+ oxidoreductase(deaminating) | H(+) + NADH(2-) + NH4(+) + 3-methyl-2-oxobutanoate <-> L-valine zwitterion + H2O + NAD(+) | intracellular | 1.4.1.23, 1.4.1.9 | Maqu_2878 or Maqu_0777 or Maqu_0943 or Maqu_1772 | -
3-Hydroxy-2-methylpropanoate:NAD+ oxidoreductase | 3-hydroxy-2-isobutyrate + NAD(+) <-> H(+) + NADH(2-) + (S)-methylmalonate semialdehyde | intracellular | 1.1.1.31, 1.1.1.35 | Maqu_1144 or Maqu_2490 or Maqu_1147 or Maqu_2129 or MetaCyc_GHYZ_2177_MONOMER | -
(S)-Methylmalonate semialdehyde:NAD+ oxidoreductase | H2O + NAD(+) + (S)-methylmalonate semialdehyde <-> 2 H(+) + NADH(2-) + methylmalonate(2-) | intracellular | 1.2.1.3 | Maqu_0438 or Maqu_0607 or Maqu_3410 | -
(2S,3S)-3-hydroxy-2-methylbutanoyl-CoA:NAD+ oxidoreductase | H(+) + NADH(2-) + 2-methylacetoacetyl-CoA(4-) <-> (2S,3S)-3-hydroxy-2-methylbutanoyl-CoA(4-) + NAD(+) | intracellular | 1.1.1.178, 1.1.1.35 | Maqu_1144 or Maqu_2490 | -
(2S,3S)-3-Hydroxy-2-methylbutanoyl-CoA hydro-liase | H2O + 2-methylbut-2-enoyl-CoA <-> (2S,3S)-3-hydroxy-2-methylbutanoyl-CoA(4-) | intracellular | 4.2.1.17 | Maqu_1144 or Maqu_2168 or Maqu_2490 or Maqu_2912 | -
L-3-amino-isobutanoate:2-oxoglutarate aminotransferase | 2-oxoglutarate + (S)-3-aminoisobutyric acid zwitterion <-> L-glutamate + (S)-methylmalonate semialdehyde | intracellular | 2.6.1.22 | Maqu_0007 or MetaCyc_GHYZ_7_MONOMER | -
3-Methylcrotonoyl-CoA:carbon-dioxide ligase (ADP-forming) | H(+) + ADP + phosphate + 3-methylglutaconyl-CoA <-> ATP + 3-methylbut-2-enoyl-CoA + bicarbonate | intracellular | 6.4.1.4 | Maqu_2123 or Maqu_2125 | -
3-Hydroxyisopentyl-CoA hydro-lyase | H2O + 3-methylbut-2-enoyl-CoA <-> 3-hydroxyisovaleryl-CoA | intracellular | 4.2.1.17 | Maqu_1144 or Maqu_2168 or Maqu_2490 or Maqu_2912 | -
3-methylbutanoyl-CoA:(acceptor) 2,3-oxidoreductase | H(+) + isovaleryl-CoA + FAD <-> H(+) + FADH2 + 3-methylbut-2-enoyl-CoA | intracellular | 1.3.8.4, 1.3.8.7, 1.3.99.10, 1.3.99.3 | Maqu_2121 or Maqu_2118 or Maqu_2399 or Maqu_3438 | -
(S)-3-Hydroxyisobutyryl-CoA hydro-lyase | H2O + methacrylyl-CoA <-> (S)-3-hydroxyisobutyryl-CoA | intracellular | 4.2.1.17 | Maqu_1144 or Maqu_2168 or Maqu_2490 or Maqu_2912 | -
2-methylpropanoyl-CoA:(acceptor) 2,3-oxidoreductase | AH2 + methacrylyl-CoA <-> isobutyryl-CoA + an oxidized electron acceptor | intracellular | 1.3.8.1, 1.3.8.7, 1.3.99.-, 1.3.99.12 | Maqu_2118 or Maqu_2399 or Maqu_3438 or Maqu_2845 | -
(S)-2-methylbutanoyl-CoA:acceptor 2,3-oxidoreductase | AH2 + 2-methylbut-2-enoyl-CoA <-> 2-methylbutanoyl-CoA + an oxidized electron acceptor | intracellular | 1.3.8.1, 1.3.8.7, 1.3.99.12, 1.3.99.2, 1.3.99.3 | Maqu_2118 or Maqu_2399 or Maqu_3438 or Maqu_2845 | -